Pseudomonas_aeruginosa_W70332_SEED_model (liaochen1988/Source_code_for_Pseudomonas_Metabolomics_Paper): Isoquinoline alkaloid biosynthesis
Organism: Pseudomonas aeruginosa
3 reactions and 1 gene.
The model file names no subsystems; reactions are grouped by the subsystem or pathway that their identifiers have in BiGG, VMH, KEGG or MetaCyc, so a group may be only a fragment of its pathway.

- 2 O2 + H+ + Isocorypalmine <-> 2 H2O2 + Columbamine in the cytosol_0. (S)-Tetrahydrocolumbamine:oxigen oxidoreductase (EC 1.3.3.8), encoded by fig|287.6630.peg.2011.
- 2 O2 + H+ + Tetrahydropalmatine <-> 2 H2O2 + Palmatine in the cytosol_0. tetrahydropalmatine:oxygen oxidoreductase (EC 1.3.3.8), encoded by fig|287.6630.peg.2011.
- 2 O2 + H+ + (S)-Canadine <-> 2 H2O2 + Berberine in the cytosol_0. (S)-Tetrahydroberberine:oxigen oxidoreductase (EC 1.3.3.8), encoded by fig|287.6630.peg.2011.